One subsystem of AGORA2 Campylobacter jejuni subsp jejuni 87330, a genome-scale metabolic model of Campylobacter jejuni subsp jejuni 87330, version 2.01: 3 reactions and 4 genes.

- NADP+ + Protein dithiol <=> H+ + NADPH + Protein disulfide in the cytosol. NADPH protein-disulfide oxidoreductase, encoded by CJE33_RS07265.
- ATP + Dephospho-CoA + H+ <=> Adenine + 2-(5-triphosphoribosyl)-3-dephospho-CoA in the cytosol. triphosphoribosyl-dephospho-CoA synthase, encoded by CJE33_RS08020 or WP_002874417.1.
- H2O + Peptide-L-methionine + Oxidized thioredoxin <=> Peptide-L-methionine (R)-S-oxide + Reduced thioredoxin in the cytosol. Peptide-methionine thioredoxin-disulfide S-oxidoreductase, encoded by CJE33_RS04930.

Subsystem: Others